Alanine and Aspartate Metabolism in an organism or community that the file does not name
Subsystem of SRR9220518.asm1 (Gibbons-Lab/2021_microbiome_course_data), a genome-scale metabolic model of an organism or community that the file does not name. It holds 5 reactions and 11 genes.
The model file names no subsystems; reactions are grouped by the subsystem or pathway that their identifiers have in BiGG, VMH, KEGG or MetaCyc, so a group may be only a fragment of its pathway.

1. Alanine racemase, EC 5.1.1.1
   L-Alanine <=> D-Alanine  (cytosol)
   Genes: k141_30_23 or k141_33_42

2. L-alanine transaminase, EC 2.6.1.2
   2-Oxoglutarate + L-Alanine <=> L-Glutamate + Pyruvate  (cytosol)
   Genes: k141_13_13 or k141_24_42

3. Aspartate transaminase, EC 2.6.1.1
   2-Oxoglutarate + L-Aspartate <=> L-Glutamate + Oxaloacetate  (cytosol)
   Genes: k141_12_8 or k141_13_13 or k141_24_42 or k141_30_39 or k141_35_41 or k141_35_91

4. L-asparaginase, EC 3.5.1.1, 3.5.1.38, 3.5.5.4
   L-Asparagine + H2O => L-Aspartate + Ammonium  (cytosol)
   Genes: k141_15_5 or k141_28_68 or k141_30_322

5. Asparagine synthase (glutamine-hydrolysing), EC 6.3.5.4
   L-Aspartate + ATP + L-Glutamine + H2O => AMP + L-Asparagine + L-Glutamate + H+ + Diphosphate  (cytosol)
   Genes: k141_30_322

Genes: k141_30_23, k141_33_42, k141_13_13, k141_24_42, k141_15_5, k141_28_68, k141_30_322, k141_12_8, k141_30_39, k141_35_41, k141_35_91